1163741.3 (emmamglass/PATHGENN): Alanine, aspartate and glutamate metabolism
Organism: Helicobacter pylori Shi169
15 reactions and 14 genes.
The model file names no subsystems; reactions are grouped by the subsystem or pathway that their identifiers have in BiGG, VMH, KEGG or MetaCyc, so a group may be only a fragment of its pathway.
The model names genes by KEGG entries, such as hhq:HPSH169_07605. These are probably homologs, not this organism's own genes.

reaction | equation | compartment | EC | gene rule | PMID
L-Alanine:NAD+ oxidoreductase (deaminating) | H2O + NAD + L-Alanine <=> NADH + NH3 + Pyruvate + H+ | cytosol | 1.4.1.1 | hhq:HPSH169_07605 | -
Alanine--Glyoxylate Aminotransferase | L-Alanine + Glyoxalate <=> Pyruvate + Glycine | cytosol | 2.6.1.44 | psyc:DABAL43B_1131 | -
2-Oxosuccinamate amidohydrolase | 2-Oxosuccinamate + H2O <=> NH3 + Oxaloacetate | cytosol | 3.5.1.-, 3.5.1.3 | hhq:HPSH169_01730 | -
2-oxoglutarate-glutamate aminotransferase | 2-Oxoglutarate + L-Aspartate <=> Oxaloacetate + L-Glutamate | cytosol | 2.6.1.1 | hhq:HPSH169_03445 | -
Glutamate-Ammonia Ligase | ATP + NH3 + L-Glutamate => ADP + Phosphate + L-Glutamine + H+ | cytosol | 6.3.1.2 | hhq:HPSH169_02625 | -
GLUN | H2O + L-Glutamine => NH3 + L-Glutamate | cytosol | 3.5.1.2, 3.5.1.38, 6.3.5.4 | hhq:HPSH169_06150 or hhq:HPSH169_04665 or haxi:HAALTHF_04080n | -
Glucosamine--Fructose-6-Phosphate Aminotransferase (Isomerizing) | L-Glutamine + D-fructose-6-phosphate <=> D-Glucosamine phosphate + L-Glutamate | cytosol | 2.6.1.16 | hhp:HPSH112_07730 | -
GOGAT | NADP + 2 L-Glutamate <=> NADPH + 2-Oxoglutarate + L-Glutamine + H+ | cytosol | 1.4.1.13 | fpe:Ferpe_2010 | -
Glutamate Dehydrogenase 2 | H2O + NADP + L-Glutamate <=> NADPH + NH3 + 2-Oxoglutarate + H+ | cytosol | 1.4.1.3, 1.4.1.4 | fpe:Ferpe_2010 or hhq:HPSH169_05300 | -
2-Oxoglutaramate amidohydrolase | 2-Oxoglutaramate + H2O <=> NH3 + 2-Oxoglutarate | cytosol | 3.5.1.-, 3.5.1.111, 3.5.1.3 | hhq:HPSH169_01730 | -
L-aspartate:L-glutamine amido-ligase (AMP-forming) | H2O + ATP + L-Aspartate + L-Glutamine => PPi + AMP + L-Glutamate + 2 H+ + L-Asparagine | cytosol | 6.3.5.4 | - | -
(S)-1-Pyrroline-5-Carboxylate:Nadp+ Oxidoreductase | 1-Pyrroline-5-carboxylate + 2 H2O + NADP <=> NADPH + L-Glutamate + H+ | cytosol | 1.5.1.12 | hhq:HPSH169_00275 | -
1-Pyrroline-5-Carboxylate Dehydrogenase | 2 H2O + NAD + 1-Pyrroline-5-carboxylate <=> NADH + L-Glutamate + H+ | cytosol | 1.5.1.12 | hhq:HPSH169_00275 | -
ASNN | L-Asparagine + H2O => NH3 + L-Aspartate | cytosol | 3.5.1.1, 3.5.1.38 | hhq:HPSH169_03700 | -
L-Aspartate ammonia-lyase | L-Aspartate <=> NH3 + Fumarate | cytosol | 3.5.1.38, 4.3.1.1 | hhq:HPSH169_03330 | -